Thiamine metabolism in Escherichia coli O157 H7 str G5101
Subsystem of AGORA2 Escherichia coli O157 H7 str G5101, a genome-scale metabolic model of Escherichia coli O157 H7 str G5101, version 2.01. It holds 14 reactions and 14 genes.

1. 4-amino-5-hydroxymethyl-2-methylpyrimidine synthetase (AHMMPS)
   5-amino-1-(5-phospho-D-ribosyl)imidazole + H2O → 4-Amino-5-hydroxymethyl-2-methylpyrimidine + glycolaldehyde + 0.5 O2 + phosphate  (cytosol)
   Genes: ECO5101_RS09645

2. hydroxymethylpyrimidine kinase (ATP) (HMPK1), EC 2.7.1.49
   4-Amino-5-hydroxymethyl-2-methylpyrimidine + ATP → 4-Amino-2-methyl-5-phosphomethylpyrimidine + ADP + H+  (cytosol)
   Genes: ECO5101_RS19810

3. phosphomethylpyrimidine kinase (PMPK), EC 2.7.4.7
   4-Amino-2-methyl-5-phosphomethylpyrimidine + ATP → 2-Methyl-4-amino-5-hydroxymethylpyrimidine diphosphate + ADP  (cytosol)
   Genes: 926026.3.740_18.peg

4. thiamine-phosphate diphosphorylase (TMPPP), EC 2.5.1.3
   2-Methyl-4-amino-5-hydroxymethylpyrimidine diphosphate + 4-Methyl-5-(2-phosphoethyl)-thiazole + H+ → Diphosphate + Thiamin monophosphate  (cytosol)
   Genes: ECO5101_RS09650

5. Thiamin Phosphatase (THMP), EC 3.1.3.1, 3.1.3.100, 3.1.3.2
   H2O + Thiamin monophosphate → phosphate + Thiamin  (cytosol)

6. thiamine kinase (TMK), EC 2.7.1.89
   ATP + Thiamin → ADP + H+ + Thiamin monophosphate  (cytosol)
   Genes: ECO5101_RS02695

7. thiamine-phosphate kinase (TMPK), EC 2.7.4.16
   ATP + Thiamin monophosphate → ADP + Thiamine diphosphate  (cytosol)
   Genes: ECO5101_RS06760

8. Thiamine-phosphate diphosphorylase (TMPPP_1)
   2-Methyl-4-amino-5-hydroxymethylpyrimidine diphosphate + 4-Methyl-5-[2-(phosphonooxy)ethyl]-1,3-thiazole-2-carboxylate + 2 H+ ⇌ CO2 + Diphosphate + Thiamin monophosphate  (cytosol)
   Genes: 926026.3.2837_5.peg

9. 4-amino-2-methyl-5-phosphomethylpyrimidine synthetase (AMPMS2)
   5-amino-1-(5-phospho-D-ribosyl)imidazole + H2O + NAD+ → 4-Amino-2-methyl-5-phosphomethylpyrimidine + 2 Formate + 3 H+ + NADH  (cytosol)

10. 4-amino-2-methyl-5-phosphomethylpyrimidine synthetase (AMPMS3)
   5-amino-1-(5-phospho-D-ribosyl)imidazole + S-Adenosyl-L-methionine → 4-Amino-2-methyl-5-phosphomethylpyrimidine + carbon monoxide + 5-Deoxyadenosine + Formate + 2 H+ + L-methionine  (cytosol)
   Genes: 926026.3.2838_16.peg

11. hydroxyethylthiazole kinase (HETZK), EC 2.7.1.50
   4-Methyl-5-(2-hydroxyethyl)-thiazole + ATP → 4-Methyl-5-(2-phosphoethyl)-thiazole + ADP + H+  (cytosol)
   Genes: ECO5101_RS19805

12. tRNA uracil 4-sulfurtransferase (THII)
   Adenylyl-[ThiS protein] + S-sulfanylcysteine-[IscS protein] + NADPH ⇌ AMP + HS-[IscS protein] + NADP+ + Thiocarboxy-[ThiS protein]  (cytosol)
   Genes: 926026.3.3456_15.peg

13. Thiazole synthase (DXYTST)
   1-deoxy-D-xylulose 5-phosphate + Iminoglycine + Thiocarboxy-[ThiS protein] ⇌ 2-[(2R,5Z)-2-Carboxy-4-methylthiazol-5(2H)-ylidene]ethyl phosphate + 2 H2O + H+ + [ThiS protein]  (cytosol)
   Genes: 926026.3.2834.peg

14. thiazole phosphate synthesis (THZPSN)
   ATP + L-cysteine + 1-deoxy-D-xylulose 5-phosphate + L-tyrosine → 4-Hydroxy-benzyl alcohol + 4-Methyl-5-(2-phosphoethyl)-thiazole + L-alanine + AMP + CO2 + H2O + H+ + Diphosphate  (cytosol)
   Genes: unknown gene and ECO5101_RS09665 and unknown gene and ECO5101_RS09655 and ECO5101_RS09660 and unknown gene

Genes: ECO5101_RS09645, 926026.3.2838_16.peg, 926026.3.2834.peg, ECO5101_RS19805, ECO5101_RS19810, 926026.3.740_18.peg, 926026.3.3456_15.peg, ECO5101_RS09665, ECO5101_RS09655, ECO5101_RS09660, ECO5101_RS02695, ECO5101_RS06760, ECO5101_RS09650, 926026.3.2837_5.peg